Organism: Rattus norvegicus
Category: Metabolite Pathway / Metabolic
Propagated by homology from SMP0024082

Description
A triglyceride (TG, triacylglycerol, TAG, or triacylglyceride) is an ester derived from glycerol and three fatty acids. Triglycerides are the main constituents of body fat in humans and other animals, as well as vegetable fat. They are also present in the blood to enable the bidirectional transference of adipose fat and blood glucose from the liver, and are a major component of human skin oils. (Wikipedia) De novo biosynthesis of triglycerides is also known as the phosphatidic acid pathway, and it is mainly associated with the liver and adipose tissue. All membrane-localized enzymes are coloured dark green in the image. First, dihydroxyacetone phosphate (or glycerone phosphate) from glycolysis is used by the cytosolic enzyme glycerol-3-phosphate dehydrogenase [NAD(+)] to synthesize sn-glycerol 3-phosphate. Second, the mitochondrial outer membrane enzyme glycerol-3-phosphate acyltransferase esterifies an acyl-group to the sn-1 position of sn-glycerol 3-phosphate to form 1-acyl-sn-glycerol 3-phosphate (lysophosphatidic acid or LPA). The next three steps are localized to the endoplasmic reticulum membrane. The enzyme 1-acyl-sn-glycerol-3-phosphate acyltransferase converts LPA into phosphatidic acid (1,2-diacyl-sn-glycerol 3-phosphate) by esterifying an acyl-group to the sn-2 position of the glycerol backbone. Next, magnesium-dependent phosphatidate phosphatase catalyzes the conversion of phosphatidic acid into diacylglycerol. Last, the enzyme diacylglycerol O-acyltransferase synthesizes triacylglycerol from diacylglycerol and a fatty acyl-CoA.

Proteins
Glycerol-3-phosphate dehydrogenase [NAD(+)], cytoplasmic (Gpd1, Q5I0F4)

Metabolites
Coenzyme A; DG(24:1(15Z)/20:4(8Z,11Z,14Z,17Z)/0:0); Dihydroxyacetone phosphate; Eicosatetraenoyl-CoA; Glycerol 3-phosphate; Hydrogen Ion; LysoPA(24:1(15Z)/0:0); NAD; NADH; Nervonoyl-CoA; Osbondoyl-CoA; PA(24:1(15Z)/20:4(8Z,11Z,14Z,17Z)); Phosphate; TG(24:1(15Z)/20:4(8Z,11Z,14Z,17Z)/22:5(4Z,7Z,10Z,13Z,16Z)); Water

Reactions among these elements
1. Dihydroxyacetone phosphate + NADH => Glycerol 3-phosphate + NAD; enzyme: Glycerol-3-phosphate dehydrogenase [NAD(+)], cytoplasmic
2. Nervonoyl-CoA + Glycerol 3-phosphate => Coenzyme A + LysoPA(24:1(15Z)/0:0); enzyme: Glycerol-3-phosphate acyltransferase (Gpat2)
3. LysoPA(24:1(15Z)/0:0) + Eicosatetraenoyl-CoA => Coenzyme A + PA(24:1(15Z)/20:4(8Z,11Z,14Z,17Z)); enzyme: 1-Acyl-sn-glycerol-3-phosphate acyltransferase
4. PA(24:1(15Z)/20:4(8Z,11Z,14Z,17Z)) + Water => DG(24:1(15Z)/20:4(8Z,11Z,14Z,17Z)/0:0) + Phosphate; enzyme: Phosphatidate phosphatase
5. DG(24:1(15Z)/20:4(8Z,11Z,14Z,17Z)/0:0) + Osbondoyl-CoA => TG(24:1(15Z)/20:4(8Z,11Z,14Z,17Z)/22:5(4Z,7Z,10Z,13Z,16Z)) + Coenzyme A; enzyme: Diacylglycerol O-acyltransferase

References
PMID 15057822, PMID 22673903

Pathway: De Novo Triacylglycerol Biosynthesis TG(24:1(15Z)/20:4(8Z,11Z,14Z,17Z)/22:5(4Z,7Z,10Z,13Z,16Z)) (SMP0172876)